Organism: Homo sapiens
Category: Metabolite Pathway / Metabolic

## Description
A triglyceride (TG, triacylglycerol, TAG, or triacylglyceride) is an ester derived from glycerol and three fatty acids. Triglycerides are the main constituents of body fat in humans and other animals, as well as vegetable fat. They are also present in the blood to enable the bidirectional transference of adipose fat and blood glucose from the liver, and are a major component of human skin oils. (Wikipedia) De novo biosynthesis of triglycerides is also known as the phosphatidic acid pathway, and it is mainly associated with the liver and adipose tissue. All membrane-localized enzymes are coloured dark green in the image. First, dihydroxyacetone phosphate (or glycerone phosphate) from glycolysis is used by the cytosolic enzyme glycerol-3-phosphate dehydrogenase [NAD(+)] to synthesize sn-glycerol 3-phosphate. Second, the mitochondrial outer membrane enzyme glycerol-3-phosphate acyltransferase esterifies an acyl-group to the sn-1 position of sn-glycerol 3-phosphate to form 1-acyl-sn-glycerol 3-phosphate (lysophosphatidic acid or LPA). The next three steps are localized to the endoplasmic reticulum membrane. The enzyme 1-acyl-sn-glycerol-3-phosphate acyltransferase converts LPA into phosphatidic acid (1,2-diacyl-sn-glycerol 3-phosphate) by esterifying an acyl-group to the sn-2 position of the glycerol backbone. Next, magnesium-dependent phosphatidate phosphatase catalyzes the conversion of phosphatidic acid into diacylglycerol. Last, the enzyme diacylglycerol O-acyltransferase synthesizes triacylglycerol from diacylglycerol and a fatty acyl-CoA.

## Proteins
Glycerol-3-phosphate acyltransferase 1, mitochondrial (GPAM, Q9HCL2); Glycerol-3-phosphate dehydrogenase [NAD(+)], cytoplasmic (GPD1, P21695); 1-acyl-sn-glycerol-3-phosphate acyltransferase alpha (AGPAT1, Q99943); Diacylglycerol O-acyltransferase 1 (DGAT1, O75907); Phosphatidate phosphatase LPIN1 (LPIN1, Q14693)

## Metabolites
Clupanodonoyl-CoA; Coenzyme A; DG(14:0/22:5(7Z,10Z,13Z,16Z,19Z)/0:0); Dihydroxyacetone phosphate; Docosanoyl-CoA; Glycerol 3-phosphate; Hydrogen Ion; LPA(14:0/0:0); NAD; NADH; PA(14:0/22:5(7Z,10Z,13Z,16Z,19Z)); Phosphate; TG(14:0/22:5(7Z,10Z,13Z,16Z,19Z)/22:0); Tetradecanoyl-CoA; Water

## Steps
1. NADH + Dihydroxyacetone phosphate + Hydrogen Ion => NAD + Glycerol 3-phosphate; catalyst: Glycerol-3-phosphate dehydrogenase [NAD(+)], cytoplasmic (GPD1)
2. Tetradecanoyl-CoA + Glycerol 3-phosphate => Coenzyme A + LPA(14:0/0:0); catalyst: Glycerol-3-phosphate acyltransferase 1, mitochondrial (GPAM)
3. Clupanodonoyl-CoA + LPA(14:0/0:0) => Coenzyme A + PA(14:0/22:5(7Z,10Z,13Z,16Z,19Z)); catalyst: 1-acyl-sn-glycerol-3-phosphate acyltransferase alpha (AGPAT1)
4. Water + PA(14:0/22:5(7Z,10Z,13Z,16Z,19Z)) => DG(14:0/22:5(7Z,10Z,13Z,16Z,19Z)/0:0) + Phosphate; catalyst: Phosphatidate phosphatase LPIN1 (LPIN1)
5. Docosanoyl-CoA + DG(14:0/22:5(7Z,10Z,13Z,16Z,19Z)/0:0) => Coenzyme A + TG(14:0/22:5(7Z,10Z,13Z,16Z,19Z)/22:0); catalyst: Diacylglycerol O-acyltransferase 1 (DGAT1)

## Linked pathways
Glycolysis via Dihydroxyacetone phosphate

## References
PMID 18238778, PMID 21873652, PMID 16214399, PMID 8944226, PMID 24549054, PMID 7772607, PMID 14702039, PMID 17974005

Pathway: De Novo Triacylglycerol Biosynthesis TG(14:0/22:5(7Z,10Z,13Z,16Z,19Z)/22:0) (SMP0016874, PW017749)